328814.965 (emmamglass/ProbioticsAndWomensHealth): Metabolism of xenobiotics by cytochrome P450
Organism: Alistipes shahii
19 reactions and 1 gene.
The model file names no subsystems; reactions are grouped by the subsystem or pathway that their identifiers have in BiGG, VMH, KEGG or MetaCyc, so a group may be only a fragment of its pathway.
The model names genes by KEGG entries, such as ges:VT84_03795. These are probably homologs, not this organism's own genes.

1. glutathione-S-transferase, EC 2.5.1.18
   2,3-Epoxyaflatoxin B1 + GSH <-> Aflatoxin B1exo-8,9-epoxide-GSH  (cytosol)
   Genes: ges:VT84_03795

2. 1,1-Dichloroethylene-Epoxide:Glutathione S-(Chloroepoxyethyl)Transferase [2-(S-Glutathionyl)Acetyl-Chloride-Forming], EC 2.5.1.18
   2,2-Dichlorooxirane + GSH <-> 2-(S-Glutathionyl)acetyl chloride + Cl- + H+  (cytosol)
   Genes: ges:VT84_03795

3. Trichloroethene:Glutathione S-(1,2-Dichlorovinyl)Transferase, EC 2.5.1.18
   TCE + GSH <-> DCVG + H+ + Cl-  (cytosol)
   Genes: ges:VT84_03795

4. 2-(S-Glutathionyl)Acetyl-Chloride:Glutathione 2-(S-Glutathionyl)Acetyltransferase, EC 2.5.1.18
   GSH + 2-(S-Glutathionyl)acetyl chloride <-> 2-(S-Glutathionyl)acetyl glutathione + H+ + Cl-  (cytosol)
   Genes: ges:VT84_03795

5. Chloroacetyl-Chloride:Glutathione S-Chloroacetyltransferase, EC 2.5.1.18
   Chloroacetyl chloride + GSH <-> S-(2-Chloroacetyl)glutathione + H+ + Cl-  (cytosol)
   Genes: ges:VT84_03795

6. 1-Nitro-5-Hydroxy-6-Glutathionyl-5,6-Dihydronaphthalene Glutathione-Lyase (Epoxide-Forming), EC 2.5.1.18
   1-Nitronaphthalene-5,6-oxide + GSH <-> 1-Nitro-5-hydroxy-6-glutathionyl-5,6-dihydronaphthalene  (cytosol)
   Genes: ges:VT84_03795

7. 1-Nitro-7-Hydroxy-8-Glutathionyl-7,8-Dihydronaphthalene Glutathione-Lyase (Epoxide-Forming), EC 2.5.1.18
   1-Nitronaphthalene-7,8-oxide + GSH <-> 1-Nitro-7-hydroxy-8-glutathionyl-7,8-dihydronaphthalene  (cytosol)
   Genes: ges:VT84_03795

8. 2,3-Dihydro-2-S-Glutathionyl-3-Hydroxy Bromobenzene Glutathione-Lyase (Epoxide-Forming), EC 2.5.1.18
   Bromobenzene-2,3-oxide + GSH <-> 2,3-Dihydro-2-S-glutathionyl-3-hydroxy bromobenzene  (cytosol)
   Genes: ges:VT84_03795

9. 7,8-dihydro-7-hydroxy-8-S-glutathionyl-benzo[a]pyrene hydrolase, EC 2.5.1.18
   Benzo[a]pyrene-cis-7,8-dihydrodiol + GSH <-> 7,8-Dihydro-7-hydroxy-8-S-glutathionyl-benzo[a]pyrene + H2O  (cytosol)
   Genes: ges:VT84_03795

10. (1S)-Hydroxy-(2S)-Glutathionyl-1,2-Dihydronaphthalene Glutathione-Lyase (Epoxide-Forming), EC 2.5.1.18
   (1S,2R)-Naphthalene epoxide + GSH <-> (1S)-Hydroxy-(2S)-glutathionyl-1,2-dihydronaphthalene  (cytosol)
   Genes: ges:VT84_03795

11. S-(2,2-Dichloro-1-Hydroxy)Ethyl-Glutathione 2,2-Dichloroacetaldehyde-Lyase (Glutathione-Forming), EC 2.5.1.18
   2,2-Dichloroacetaldehyde + GSH <-> S-(2,2-Dichloro-1-hydroxy)ethyl glutathione  (cytosol)
   Genes: ges:VT84_03795

12. 4,5-Dihydro-4-Hydroxy-5-S-Glutathionyl-Benzo[A]Pyrene Glutathione-Lyase (Epoxide-Forming), EC 2.5.1.18
   Benzo[a]pyrene-4,5-oxide + GSH <-> 4,5-Dihydro-4-hydroxy-5-S-glutathionyl-benzo[a]pyrene  (cytosol)
   Genes: ges:VT84_03795

13. 2-Bromoacetaldehyde:Glutathione S-(Formylmethyl)Transferase, EC 2.5.1.18
   2-Bromoacetaldehyde + GSH <-> HBr + S-(Formylmethyl)glutathione + H+  (cytosol)
   Genes: ges:VT84_03795

14. 1,2-Dibromoethane:Glutathione Ethylenetransferase, EC 2.5.1.18
   1,2-Dibromoethane + GSH <-> Glutathione episulfonium ion + H+ + 2 HBr  (cytosol)
   Genes: ges:VT84_03795

15. (1R)-Glutathionyl-(2R)-Hydroxy-1,2-Dihydronaphthalene Glutathione-Lyase (Epoxide-Forming), EC 2.5.1.18
   GSH + (1S,2R)-Naphthalene epoxide <-> (1R)-Glutathionyl-(2R)-hydroxy-1,2-dihydronaphthalene  (cytosol)
   Genes: ges:VT84_03795

16. 3,4-Dihydro-3-Hydroxy-4-S-Glutathionyl Bromobenzene Glutathione-Lyase (Epoxide-Forming), EC 2.5.1.18
   Bromobenzene-3,4-oxide + GSH <-> 3,4-Dihydro-3-hydroxy-4-S-glutathionyl bromobenzene  (cytosol)
   Genes: ges:VT84_03795

17. 1-Nitro-5-Glutathionyl-6-Hydroxy-5,6-Dihydronaphthalene Glutathione-Lyase (Epoxide-Forming), EC 2.5.1.18
   GSH + 1-Nitronaphthalene-5,6-oxide <-> 1-Nitro-5-glutathionyl-6-hydroxy-5,6-dihydronaphthalene  (cytosol)
   Genes: ges:VT84_03795

18. (1R)-Hydroxy-(2R)-Glutathionyl-1,2-Dihydronaphthalene Glutathione-Lyase (Epoxide-Forming), EC 2.5.1.18
   (1R,2S)-Naphthalene epoxide + GSH <-> (1R)-Hydroxy-(2R)-glutathionyl-1,2-dihydronaphthalene  (cytosol)
   Genes: ges:VT84_03795

19. 1-Nitro-7-Glutathionyl-8-Hydroxy-7,8-Dihydronaphthalene Glutathione-Lyase (Epoxide-Forming), EC 2.5.1.18
   GSH + 1-Nitronaphthalene-7,8-oxide <-> 1-Nitro-7-glutathionyl-8-hydroxy-7,8-dihydronaphthalene  (cytosol)
   Genes: ges:VT84_03795